streptomycin biosynthesis in an organism or community that the file does not name
Subsystem of Faecimonas_sp017886705_corn_gapFilled_adapted (ParkinsonLab/Chicken_microbiome), a genome-scale metabolic model of an organism or community that the file does not name. It holds 5 reactions and 2 genes.

1. alpha-D-Glucose 1-phosphate 1,6-phosphomutase, EC 5.4.2.2, 2.7.5.1
   Glucose-1-phosphate <-> D-glucose-6-phosphate  (cytosol)
   Genes: k141_201_268_1611
   KEGG R08639; MetaNetX MNXR102548

2. D-Ribose 1,5-phosphomutase, EC 5.4.2.7, 2.7.5.6
   Ribose 1-phosphate <-> ribose-5-phosphate  (cytosol)
   Genes: k141_170_7948_9108 or k141_201_268_1611
   MetaNetX MNXR106810

3. alpha-D-Hexose 1-phosphate 1,6-phosphomutase, EC 5.4.2.2, 2.7.5.1
   alpha-D-Hexose 1-phosphate <-> alpha-D-Hexose 6-phosphate  (cytosol)
   Genes: k141_201_268_1611
   KEGG R03319; MetaNetX MNXR108091

4. alpha-D-glucose 1,6-phosphomutase, EC 5.4.2.2, 2.7.5.1
   Glucose-1-phosphate <-> beta-D-Glucose 6-phosphate  (cytosol)
   Genes: k141_201_268_1611

5. D-Ribose 1,5-phosphomutase, EC 5.4.2.7, 2.7.5.6
   Ribose 1-phosphate <-> alpha-D-Ribose 5-phosphate  (cytosol)
   Genes: k141_170_7948_9108 or k141_201_268_1611

Genes: k141_201_268_1611, k141_170_7948_9108